Zeatin biosynthesis in Bacillus amyloliquefaciens Y2
Subsystem of Path2Models BMID000000142839, a genome-scale metabolic model of Bacillus amyloliquefaciens Y2. It holds 1 reaction and 1 gene.
The model assigns no subsystems; reactions are grouped by the KEGG pathway of their KEGG reaction, so a group may be only a fragment of its pathway. Arrows are two-way because the pipeline did not curate directions.

1. delta2-isopentenyl-diphosphate:tRNA isopentenyltransferase (MNXR59223_i), EC 2.5.1.75, 2.5.1.8
   Dimethylallyl diphosphate + polynucleotide ⇌ diphosphate(3-) + tRNA containing 6-isopentenyladenosine  (intracellular)
   Genes: MUS_1902